lane821s003037_bin.1.p (franciscozorrilla/soil_auxo): Transport, extracellular
Organism: an organism or community that the file does not name
30 reactions and 27 genes.
The model file names no subsystems; reactions are grouped by the subsystem or pathway that their identifiers have in BiGG, VMH, KEGG or MetaCyc, so a group may be only a fragment of its pathway.

1. Assumed Passive Diffusion into Extracellular Space
   (R)-Propane-1,2-diol [cytosol] ⇌ (R)-Propane-1,2-diol [extracellular space]

2. L arabinitol transport via passive diffusion
   L Arabinitol [extracellular space] ⇌ L Arabinitol [cytosol]
   MetaNetX MNXR95190

3. 4 aminobutyrate reversible transport in via proton symport
   4-Aminobutanoate [extracellular space] + H+ [extracellular space] → 4-Aminobutanoate [cytosol] + H+ [cytosol]
   Genes: NODE_8_length_315324_cov_502_673148_127
   Rhea 28915, 28916; MetaNetX MNXR94994

4. Acetaldehyde reversible transport
   Acetaldehyde [extracellular space] ⇌ Acetaldehyde [cytosol]
   Genes: none (spontaneous)
   MetaNetX MNXR95212

5. Acetate transporter
   Acetate [extracellular space] → Acetate [cytosol]
   Genes: NODE_3_length_614506_cov_532_112420_387
   Rhea 27814, 27815; MetaNetX MNXR95431

6. L arganine reversible transport via proton symport
   L-Arginine [extracellular space] + H+ [extracellular space] → L-Arginine [cytosol] + H+ [cytosol]
   Genes: NODE_2_length_962500_cov_392_944543_212 or NODE_8_length_315324_cov_502_673148_127
   MetaNetX MNXR95953

7. Biotin uptake
   Biotin [extracellular space] + H+ [extracellular space] → Biotin [cytosol] + H+ [cytosol]
   Genes: NODE_3_length_614506_cov_532_112420_421
   MetaNetX MNXR96334

8. CO2 transporter via diffusion
   CO2 [extracellular space] ⇌ CO2 [cytosol]
   Genes: none (spontaneous)
   MetaNetX MNXR96810

9. Deoxyribose transport via ABC system
   ATP [cytosol] + Deoxyribose [extracellular space] + H2O [cytosol] → ADP [cytosol] + Deoxyribose [cytosol] + H+ [cytosol] + Phosphate [cytosol]
   Genes: NODE_12_length_237696_cov_549_108998_68 and NODE_12_length_237696_cov_549_108998_70 and NODE_2_length_962500_cov_392_944543_414
   MetaNetX MNXR97782

10. Transport of N-Formimidoyl-L-Glutamate
   N-Formimidoyl-L-glutamate [cytosol] ⇌ N-Formimidoyl-L-glutamate [extracellular space]

11. D-glucose transport in via proton symport
   D-Glucose [extracellular space] + H+ [extracellular space] → D-Glucose [cytosol] + H+ [cytosol]
   Genes: NODE_13_length_225147_cov_503_054179_38
   MetaNetX MNXR100238

12. Glycolate transport via diffusion
   Glycolate [extracellular space] ⇌ Glycolate [cytosol]
   Rhea 29447, 29448; MetaNetX MNXR100333

13. Glycine reversible transport via proton symport
   Glycine [extracellular space] + H+ [extracellular space] → Glycine [cytosol] + H+ [cytosol]
   Genes: NODE_12_length_237696_cov_549_108998_50 or NODE_7_length_336939_cov_544_190458_148
   Rhea 28899, 28900; MetaNetX MNXR100368

14. Guanine reversible transport via proton symport
   Guanine [extracellular space] + H+ [extracellular space] → Guanine [cytosol] + H+ [cytosol]
   Genes: NODE_15_length_201219_cov_496_672147_7
   MetaNetX MNXR100466

15. H2O transport via diffusion
   H2O [extracellular space] ⇌ H2O [cytosol]
   Genes: none (spontaneous)
   Rhea 29667, 29668; MetaNetX MNXR98641

16. Hypoxanthine reversible transport via proton symport
   H+ [extracellular space] + Hypoxanthine [extracellular space] → H+ [cytosol] + Hypoxanthine [cytosol]
   Genes: NODE_15_length_201219_cov_496_672147_7
   MetaNetX MNXR100748

17. Potassium reversible transport  via proton symport
   H+ [extracellular space] + Potassium [extracellular space] → H+ [cytosol] + Potassium [cytosol]
   Genes: NODE_24_length_53714_cov_546_195910_20 or (NODE_24_length_53714_cov_546_195910_20 and NODE_4_length_526974_cov_500_803045_282)
   Rhea 28490, 28491; MetaNetX MNXR100951

18. L lysine reversible transport via proton symport
   H+ [extracellular space] + L-Lysine [extracellular space] → H+ [cytosol] + L-Lysine [cytosol]
   Genes: NODE_11_length_245756_cov_537_356083_54
   Rhea 28911, 28912; MetaNetX MNXR101266

19. Maltotetraose transport via ABC system, EC 3.6.3
   ATP [cytosol] + H2O [cytosol] + Maltotetraose [extracellular space] → ADP [cytosol] + H+ [cytosol] + Maltotetraose [cytosol] + Phosphate [cytosol]
   Genes: NODE_1_length_1559792_cov_424_645268_944
   MetaNetX MNXR101360

20. D mannose transport in via proton symport
   H+ [extracellular space] + D-Mannose [extracellular space] → H+ [cytosol] + D-Mannose [cytosol]
   Genes: NODE_13_length_225147_cov_503_054179_38
   MetaNetX MNXR101403

21. Sodium proton antiporter  HNA is 11
   H+ [extracellular space] + Sodium [cytosol] → H+ [cytosol] + Sodium [extracellular space]
   Genes: NODE_1_length_1559792_cov_424_645268_345 or NODE_1_length_1559792_cov_424_645268_641 or NODE_1_length_1559792_cov_424_645268_642 or NODE_1_length_1559792_cov_424_645268_643 or NODE_1_length_1559792_cov_424_645268_644 or NODE_1_length_1559792_cov_424_645268_645 or NODE_1_length_1559792_cov_424_645268_646 or NODE_6_length_462789_cov_481_923985_172
   Rhea 29419, 29420; MetaNetX MNXR101803

22. Ammonia reversible transport
   Ammonium [extracellular space] ⇌ Ammonium [cytosol]
   Genes: NODE_1_length_1559792_cov_424_645268_38
   Rhea 28747, 28748; MetaNetX MNXR101950

23. Nmntp
   H+ [extracellular space] + NMN [extracellular space] → H+ [cytosol] + NMN [cytosol]
   Genes: NODE_7_length_336939_cov_544_190458_128
   MetaNetX MNXR101973

24. Octadecenoate  n C181  transport in via uniport
   Octadecenoate (n-C18:1) [extracellular space] ⇌ Octadecenoate (n-C18:1) [cytosol]
   Rhea 33655, 33656; MetaNetX MNXR99110

25. Heme transport
   Protoheme [extracellular space] ⇌ Protoheme [cytosol]
   MetaNetX MNXR102625

26. Phosphate reversible transport via symport
   H+ [extracellular space] + Phosphate [extracellular space] → H+ [cytosol] + Phosphate [cytosol]
   Genes: NODE_12_length_237696_cov_549_108998_151
   Rhea 29939, 29940; MetaNetX MNXR102872

27. L proline reversible transport via proton symport
   H+ [extracellular space] + L-Proline [extracellular space] → H+ [cytosol] + L-Proline [cytosol]
   Genes: NODE_8_length_315324_cov_502_673148_127
   Rhea 28963, 28964; MetaNetX MNXR103211

28. Pyridoxine transport via diffusion
   Pyridoxine [extracellular space] ⇌ Pyridoxine [cytosol]
   Rhea 28470, 28471; MetaNetX MNXR103364

29. Spermidine transport in via proton antiport
   H+ [extracellular space] + Spermidine [cytosol] → H+ [cytosol] + Spermidine [extracellular space]
   Genes: NODE_6_length_462789_cov_481_923985_350
   Rhea 28735, 28736; MetaNetX MNXR104497

30. Major Facilitator(MFS) TCDB:2.A.1.44.1
   L-Homoserine [extracellular space] ⇌ L-Homoserine [cytosol]
   MetaNetX MNXR100678